AGORA2 Lactococcus garvieae DCC43, a genome-scale metabolic model of Lactococcus garvieae DCC43: subsystems with one or two reactions
Reactions are grouped by the subsystem they have in other AGORA2 strains.

Zeatin biosynthesis
1. 2-Isopentenyl-diphosphate:ATP delta2-isopentenyltransferase (2IPDPIPT)
   ATP + Dimethylallyl diphosphate + H+ ⇌ Isopentenyladenosine-5-triphosphate + Diphosphate  (cytoplasm)
   Genes: C426_RS10430 or WP_003136752.1
2. 2-Isopentenyl-diphosphate:ADP delta2-isopentenyltransferase (IPDPIPT)
   ADP + Dimethylallyl diphosphate + H+ ⇌ Isopnetenyladenosine-5-diphosphate + Diphosphate  (cytoplasm)
   Genes: C426_RS10430 or WP_003136752.1

Cyanoamino acid metabolism
1. 3-cyano-L-alanine carboxy-lyase (3-aminopropiononitrile-forming) (3CALACL)
   L-3-Cyanoalanine + 2 H+ ⇌ 3-Aminopropiononitrile + CO2  (cytoplasm)
   Genes: WP_003135705.1
2. (Z)-phenylacetaldehyde-oxime hydro-lyase (PACALDOHL)
   (Z)-Phenylacetaldehyde oxime ⇌ Benzyl cyanide + H2O  (cytoplasm)
   Genes: WP_003135400.1 or C426_RS04785

Aminobenzoate degradation
1. 4-Nitrophenyl phosphate phosphohydrolase (4NTPPH2), EC 3.1.3.1, 3.1.3.2, 3.1.3.41
   4-nitrophenyl phosphate(2-) + H2O → H+ + phosphate + 4-Hydroxynitrobenzene, p-Nitrophenol  (cytoplasm)
   Genes: WP_042753156.1

Steroid metabolism
1. Acetyl-CoA:cortisol O-acetyltransferase (ACCOACORAT)
   Acetyl-CoA + cortisol ⇌ CoA + Hydrocortisone acetate  (cytoplasm)
   Genes: WP_003134588.1

Butanoate metabolism
1. acetolactate decarboxylase (ACLDC), EC 4.1.1.5
   (S)-2-Acetolactate + H+ → (R)-Acetoin + CO2  (cytoplasm)
   Genes: WP_003136188.1 or WP_003135857.1 or C426_RS06695 or C426_RS08295
2. acetoin dehydrogenase complex (ACTNDH), EC 2.3.1.190
   (R)-Acetoin + CoA + NAD+ ⇌ Acetaldehyde + Acetyl-CoA + H+ + NADH  (cytoplasm)
   Genes: C426_RS07055 and C426_RS07040 and unknown gene and C426_RS07050

Biotin metabolism
1. biotin-carboxyl-carrier-protein:carbon-dioxide ligase (ADP-forming) (BTNCLi)
   Holocarboxylase (biotin covalent bound to Lys residue of apoC) + ATP + Bicarbonate → ADP + Carboxybiotin-carboxyl-carrier protein + H+ + phosphate  (cytoplasm)
   Genes: (C426_RS01190 and C426_RS04985 and C426_RS04995 and unknown gene) or WP_004260330.1

Atrazine degradation
1. biuret amidohydrolase (BUAMDH)
   Biuret + H2O ⇌ Allophanate + Ammonium  (cytoplasm)
   Genes: WP_004260137.1 or C426_RS06310
2. Biuret amidohydrolase (BURTADH)
   Biuret + H2O + H+ ⇌ CO2 + Ammonium + Urea  (cytoplasm)
   Genes: WP_004260137.1 or C426_RS06310

C5-branched dibasic acid metabolism
1. (3S)-citryl-CoA oxaloacetate-lyase (acetyl-CoA-forming) (CCOAOAAL)
   (3S)-Citryl-CoA ⇌ Acetyl-CoA + H+ + Oxaloacetate  (cytoplasm)
   Genes: WP_003135162.1
2. methyloxaloacetate carboxy-lyase (2-oxobutanoate-forming) (MOACL)
   2-Oxobutanoate + CO2 ⇌ H+ + Methyloxaloacetate  (cytoplasm)
   Genes: C426_RS01855 or WP_004260040.1

Beta-alanine metabolism
1. N-(D-1-carboxyethyl)-beta-alanine:NAD+ oxidoreductase(beta-alanine-forming) (CEBALAOR)
   beta-Alanopine + H2O + NAD+ ⇌ beta-alanine + H+ + NADH + Pyruvate  (cytoplasm)
   Genes: C426_RS06640 or WP_003136746.1 or C426_RS10405
2. N-Acetyl-beta-alanine amidohydrolase (NABALAAH)
   H2O + N-Acetyl-beta-alanine ⇌ Acetate + beta-alanine  (cytoplasm)
   Genes: WP_003135760.1 or C426_RS06885 or WP_003135912.1 or C426_RS06130

Caffeine metabolism
1. Caffeate carboxy-lyase (CFTCL)
   trans-caffeate + H+ ⇌ 3,4-Dihydroxystyrene + CO2  (cytoplasm)
   Genes: WP_003135705.1

Toluene degradation
1. 4-Carboxymethyl-4-methylbut-2-en-1,4-olide methylmutase (CMMBMM)
   4-Methylmuconolactone ⇌ 3-Methylmuconolactone  (cytoplasm)
   Genes: WP_004260334.1

Heme synthesis
1. Coproporphyrinogen Oxidase (O2 Required) (CPPPGO), EC 1.3.3.3
   Coproporphyrinogen III + 2 H+ + O2 → 2 CO2 + 2 H2O + Protoporphyrinogen IX  (cytoplasm)
   Genes: C426_RS05910
2. Ferrochelatase, Cytosol (FCLTc)
   Fe2+ + Protoporphyrin → 2 H+ + Protoheme  (cytoplasm)
   Genes: C426_RS01255

Nicotine degradation
1. 2,3-Dimethylmalate pyruvate-lyase (DMMPL)
   2,3-Dimethylmalate ⇌ Propionate + Pyruvate  (cytoplasm)
   Genes: WP_003135630.1

Vitamin C metabolism
1. 2, 3-Dioxo-L-Gulonate Decarboxylase (L-Lyxonate-Forming) (DOGULND1), EC 4.1.1.-
   (4R,5S)-4,5,6-trihydroxy-2,3-dioxohexanoate + H2O → CO2 + L-lyxonate  (cytoplasm)
   Genes: WP_003135705.1
2. 2, 3-Dioxo-L-Gulonate Decarboxylase (L-Xylonate-Forming) (DOGULND2), EC 4.1.1.-
   (4R,5S)-4,5,6-trihydroxy-2,3-dioxohexanoate + H2O → CO2 + L-xylonate  (cytoplasm)
   Genes: WP_003135705.1

Methane metabolism
1. alpha,beta-Dihydroxyethyl-TPP:formaldehyde glycolaldehydetransferase (FALDGAT)
   alpha,beta-Dihydroxyethyl-ThDP + formaldehyde ⇌ glycerone + H+ + Thiamine diphosphate  (cytoplasm)
   Genes: WP_003135470.1
2. D-Xylulose-5-phosphate:formaldehyde glycolaldehydetransferase (X5PGAT)
   formaldehyde + D-xylulose 5-phosphate(2-) ⇌ glycerone + Glyceraldehyde 3-phosphate  (cytoplasm)
   Genes: WP_003135470.1

Histidine metabolism
1. formimidoylglutamase (FGLU), EC 3.5.3.8
   N-Formimidoyl-L-glutamate + H2O + H+ → Formamide + L-glutamate  (cytoplasm)
   Genes: C426_RS07610
2. N-Formyl-L-aspartate amidohydrolase (NFASPAH)
   H2O + N-Formyl-L-aspartate ⇌ L-aspartate + Formate  (cytoplasm)
   Genes: C426_RS02855

Urea cycle
1. L-Glutamate 5-Semialdehyde Dehydratase (Spontaneous) (G5SADs)
   L-Glutamate 5-semialdehyde → 1-Pyrroline-5-carboxylate + H2O + H+  (cytoplasm)
2. ornithine carbamoyltransferase (OCBT), EC 2.1.3.3
   Carbamoyl phosphate + Ornithine ⇌ L-citrulline + H+ + phosphate  (cytoplasm)
   Genes: 1231377.3.848_21.peg

Ascorbate and aldarate metabolism
1. galactarate dehydratase (GALCTD), EC 4.2.1.42
   D-Galactarate → 5-Dehydro-4-deoxy-D-glucarate + H2O  (cytoplasm)
   Genes: WP_003134566.1 or C426_RS00865
2. L-Gulono-1,4-lactone lactonohydrolase (LGCN14LACH)
   L-gulono-1,4-lactone + H2O ⇌ L-gulonate + H+  (cytoplasm)
   Genes: WP_003135979.1

tRNA Charging
1. Glutamyl-tRNA synthetase (GLUTRS), EC 6.1.1.17
   ATP + L-glutamate + tRNA (Glu) → AMP + L-Glutamyl-tRNA(Glu) + Diphosphate  (cytoplasm)
   Genes: C426_RS00185

Xylene degradation
1. 2-Hydroxy-3-carboxy-6-oxo-7-methylocta-2,4-dienoate carboxy-lyase (HCMODCL)
   2-Hydroxy-3-carboxy-6-oxo-7-methylocta-2,4-dienoate + H+ ⇌ 2-Hydroxy-6-oxo-7-methylocta-2,4-dienoate + CO2  (cytoplasm)
   Genes: WP_003135705.1

Glycosphingolipid metabolism
1. Beta-Galactosidase (HMR_0819), EC 3.2.1.23
   gibberellin A1(1-) + H2O → GA2 + D-Galactose  (cytoplasm)
   Genes: WP_003135654.1

Arachidonic acid metabolism
1. Glutathione Peroxidase (HMR_0960), EC 1.11.1.9
   5(S)-HPETE(1-) + 2 Reduced glutathione → 5(S)-HETE + Oxidized glutathione + H2O  (cytoplasm)
   Genes: WP_003134720.1

Bile acid synthesis
1. 24-Hydroxycholesterol 7Alpha-Hydroxylase (HMR_1737), EC 1.14.13.99
   H+ + NADPH + O2 + (24S)-24-hydroxycholesterol → H2O + NADP+ + (24S)-7alpha,24-dihydroxycholesterol  (cytoplasm)
   Genes: WP_004260316.1
2. Alcohol Dehydrogenase Bile Acid Biosynthesis (r0739)
   NAD+ + 5beta-cholestane-3alpha,7alpha,26-triol ⇌ H+ + NADH + 3alpha,7alpha-dihydroxy-5beta-cholestan-26-al  (cytoplasm)
   Genes: WP_003134750.1 or WP_042753053.1 or WP_003134425.1

Biosynthesis of siderophore group nonribosomal peptides
1. isochorismatase (ICHORT), EC 3.3.2.1
   H2O + Isochorismate → 2,3-Dihydro-2,3-dihydroxybenzoate + Pyruvate  (cytoplasm)
   Genes: WP_003136288.1

Lipopolysaccharide biosynthesis
1. 3-deoxy-manno-octulosonate cytidylyltransferase (KDOCT2), EC 2.7.7.38
   CTP + 3-Deoxy-D-manno-2-octulosonate → CMP-3-deoxy-D-manno-octulosonate + Diphosphate  (cytoplasm)
   Genes: WP_003136056.1 or C426_RS07410
2. dTDP-4-dehydrorhamnose reductase, reversible (TDPDRRr), EC 1.1.1.133
   dTDP-4-dehydro-6-deoxy-L-mannose(2-) + H+ + NADPH ⇌ dTDP-L-rhamnose + NADP+  (cytoplasm)
   Genes: C426_RS00855 or C426_RS00855

Histone phosphorylation
1. [Protein]-L-serine epimerase (LSERE)
   Protein serine ⇌ [Protein]-D-serine  (cytoplasm)
   Genes: C426_RS10355 or WP_003136735.1
2. ATP:protein-L-histidine N(pi)-phosphotransferase (PHPT)
   ATP + Protein histidine → ADP + H+ + Protein N-pros-phosphohistidine  (cytoplasm)
   Genes: C426_RS02575 or WP_003134782.1 or C426_RS02570 or WP_003134784.1

Primary amine metabolism
1. N-Methyl-2-oxoglutaramate methylamidohydrolase (MOGMAH)
   H2O + N-Methyl-2-oxoglutaramate ⇌ 2-Oxoglutarate + methylammonium  (cytoplasm)
   Genes: WP_003134658.1 or WP_003134859.1

Chloroalkane and chloroalkene degradation
1. 3-oxopropanoate synthase (MSAS), EC 4.1.1.-
   Acetaldehyde + CO2 → H+ + 3-oxopropanoate  (cytoplasm)
   Genes: WP_003135705.1

Unassigned
1. Oxaloacetate Decarboxylase (OAADC), EC 1.1.1.38, 1.1.1.40, 4.1.1.-, 4.1.1.3
   H+ + Oxaloacetate → CO2 + Pyruvate  (cytoplasm)
   Genes: C426_RS01855 or WP_004260040.1
2. ATP:(R)-Glycerate 3-Phosphotransferase Ec:2.7.1.31 (r0339)
   ATP + D-glycerate → 3-Phospho-D-glycerate + ADP + H+  (cytoplasm)
   Genes: WP_003134744.1 or C426_RS04745 or WP_003135391.1 or C426_RS02430 or WP_003135813.1 or C426_RS06535

Oxidative phosphorylation
1. Inorganic Diphosphatase (PPA), EC 3.6.1.1
   H2O + Diphosphate → H+ + 2 phosphate  (cytoplasm)
   Genes: C426_RS03785 or WP_003135114.1

Lipoate metabolism
1. RE1944 (RE1944C), EC 2.3.1.65
   ATP + Lipoate ⇌ lipoyl-AMP(1-) + Diphosphate  (cytoplasm)
   Genes: C426_RS07035

Isoquinoline alkaloid biosynthesis
1. S-Adenosyl-L-methionine:unsaturated-phospholipid methyltransferase (SALMMT)
   S-Adenosyl-L-methionine + Phospholipid olefinic fatty acid ⇌ S-Adenosyl-L-homocysteine + H+ + Phospholipid methylene fatty acid  (cytoplasm)
   Genes: C426_RS10190

ROS detoxification
1. Superoxide Dismutase (SPODM), EC 1.15.1.1
   2 H+ + 2 superoxide → Hydrogen peroxide + O2  (cytoplasm)
   Genes: C426_RS01870
2. hydrogen peroxide reductase (thioredoxin) (THIORDXi), EC 1.11.1.7
   Hydrogen peroxide + Reduced thioredoxin → 2 H2O + Oxidized thioredoxin  (cytoplasm)
   Genes: C426_RS04690

CoA catabolism
1. ATP:Pantothenate 4-Phosphotransferase (r0679), EC 2.7.1.33
   N-[(R)-pantothenoyl]-L-cysteinate + ATP ⇌ N-((R)-4-Phosphopantothenoyl)-L-cysteine + ADP + H+  (cytoplasm)
   Genes: C426_RS07535